Phenylalanine metabolism - Zymomonas mobilis subsp. mobilis NRRL B-12526
KEGG pathway zmr00360
Organism: Zymomonas mobilis subsp. mobilis NRRL B-12526 (Prokaryotes > Bacteria > Alphaproteobacteria > Zymomonas)
Derived from the reference map by orthology, which does not show that the pathway is active here.
Class: Metabolism > Amino acid metabolism

## Reactions
* Phenylpyruvate <=> L-Phenylalanine. L-Phenylalanine + 2-Oxoglutarate <=> Phenylpyruvate + L-Glutamate (R00694, EC 2.6.1.1, 2.6.1.57, 2.6.1.9). Catalysed by aspartate aminotransferase: A254_00919; histidinol-phosphate aminotransferase: hisC (A254_01204), A254_00710, hisC2 (A254_00844); aromatic-amino-acid transaminase: tyrB (A254_00374).

## Compounds on the reference map, across all species
Pyruvate; Acetyl-CoA; Succinate; L-Phenylalanine; L-Tyrosine; Acetaldehyde; Succinyl-CoA; Fumarate; Phenylpyruvate; trans-Cinnamate; Benzoyl-CoA; Phenylacetyl-CoA; 2-Hydroxy-2,4-pentadienoate; Phenylacetaldehyde; 4-Hydroxyphenylacetate; 3-(2-Hydroxyphenyl)propanoate; trans-2-Hydroxycinnamate; alpha-Oxo-benzeneacetic acid; 3-Oxoadipyl-CoA; D-Phenylalanine; 2-Phenylacetamide; 2-Hydroxy-3-phenylpropenoate; N-Acetyl-L-phenylalanine; 4-Hydroxy-2-oxopentanoate; 3-(2,3-Dihydroxyphenyl)propanoate; Phenylacetylglutamine; 2-Hydroxy-6-oxonona-2,4-diene-1,9-dioate; Phenethylamine; 3-Hydroxyphenylacetate; Phenylacetylglycine; Phenyllactate; Phenylpropanoate; 2-Hydroxyphenylacetate; Phenylethyl alcohol; 2,6-Dihydroxyphenylacetate; Phenylacetic acid; 3-(3-Hydroxyphenyl)propanoic acid; cis-3-(Carboxy-ethyl)-3,5-cyclo-hexadiene-1,2-diol; trans-3-Hydroxycinnamate; cis-3-(3-Carboxyethenyl)-3,5-cyclohexadiene-1,2-diol; trans-2,3-Dihydroxycinnamate; 2-Hydroxy-6-ketononatrienedioate; 5-Carboxy-2-pentenoyl-CoA; (3S)-3-Hydroxyadipyl-CoA; Phenylglyoxylyl-CoA; 3-Oxo-5,6-dehydrosuberyl-CoA; 3-Oxo-5,6-dehydrosuberyl-CoA semialdehyde; 2-Oxepin-2(3H)-ylideneacetyl-CoA; 2-(1,2-Epoxy-1,2-dihydrophenyl)acetyl-CoA

## Related pathways
* Glycolysis / Gluconeogenesis; Citrate cycle (TCA cycle); Tyrosine metabolism; Phenylalanine, tyrosine and tryptophan biosynthesis
